Gut microbiome atlas model msp_1019: Streptomycin biosynthesis
Organism: Oxalobacter formigenes 1 (metagenomic species pangenome msp_1019)
6 reactions.
The model file names no subsystems; reactions are grouped by the subsystem or pathway that their identifiers have in BiGG, VMH, KEGG or MetaCyc, so a group may be only a fragment of its pathway.

1. ATP:D-glucose 6-phosphotransferase (rxn00216), EC 2.7.1.1, 2.7.1.2
   ATP + D-Glucose => ADP + D-glucose-6-phosphate  (cytosol)

2. myo-Inositol:NAD+ 2-oxidoreductase (rxn00879), EC 1.1.1.18
   NADH + H+ + 2-Inosose => NAD + L-Inositol  (cytosol)

3. 1D-myo-Inositol 3-phosphate phosphahydrolase (rxn00883), EC 3.1.3.25
   H2O + Inositol 3-phosphate => Phosphate + H+ + L-Inositol  (cytosol)

4. dTTP:alpha-D-glucose-1-phosphate thymidylyltransferase (rxn01675), EC 2.7.7.24, 2.7.7.33
   Glucose-1-phosphate + TTP <=> PPi + dTDPglucose  (cytosol)

5. dTDP-4-dehydro-6-deoxy-D-glucose 3,5-epimerase (rxn02000), EC 5.1.3.13
   dTDP-4-oxo-6-deoxy-D-glucose <=> dTDP-4-oxo-L-rhamnose  (cytosol)

6. dTDP-6-deoxy-L-mannose:NADP+ 4-oxidoreductase (rxn02003), EC 1.1.1.133
   NADPH + H+ + dTDP-4-oxo-L-rhamnose => NADP + dTDP-rhamnose  (cytosol)